One subsystem of SRR9206247.asm1 (Gibbons-Lab/2021_microbiome_course_data), a genome-scale metabolic model of an organism or community that the file does not name: 8 reactions and 3 genes.
The model file names no subsystems; reactions are grouped by the subsystem or pathway that their identifiers have in BiGG, VMH, KEGG or MetaCyc, so a group may be only a fragment of its pathway.

1. Carboxymycobactin secretion  to periplasm
   Carboxymycobactin T (R=8 carbon, final carbon is carboxyl group) [cytosol] + H+ [periplasm] → Carboxymycobactin T (R=8 carbon, final carbon is carboxyl group) [periplasm] + H+ [cytosol]

2. Carboxymycobactin secretion  to extracellular
   Carboxymycobactin T (R=8 carbon, final carbon is carboxyl group) [periplasm] + H+ [periplasm] → Carboxymycobactin T (R=8 carbon, final carbon is carboxyl group) [extracellular space] + H+ [cytosol]

3. Iron transport from ferric dicitrate via ABC system  periplasm
   ATP [cytosol] + Fe(III)dicitrate [periplasm] + H2O [cytosol] → ADP [cytosol] + Fe(III)dicitrate [cytosol] + H+ [cytosol] + Phosphate [cytosol]
   Genes: k141_111_108 and k141_111_157

4. Ferric dicitrate chelation
   2 Citrate + Iron (Fe3+) ⇌ Fe(III)dicitrate  (cytosol)
   Genes: none (spontaneous)

5. Ferrypioverdine  Pputida specific  Ton dependent transport
   Ferrypyoverdine P putida KT2440 specific [extracellular space] + H+ [periplasm] → Ferrypyoverdine P putida KT2440 specific [periplasm] + H+ [cytosol]

6. Ferrypyoverdine  dissociation reduction  Pputida specific
   2 Ferrypyoverdine P putida KT2440 specific + Reduced pyrroloquinoline-quinone ⇌ 2 Fe2+ + 2 H+ + Pyrroloquinoline-quinone + 2 Pyoverdine P putida specific  (periplasm)

7. Pyoverdine export system
   ATP [cytosol] + H2O [cytosol] + Pyoverdine P putida specific [periplasm] → ADP [cytosol] + H+ [cytosol] + Phosphate [cytosol] + Pyoverdine P putida specific [extracellular space]
   Genes: k141_75_82

8. Ferripyoverdine complex formation  P putida KT2440 specific
   Iron (Fe3+) + Pyoverdine P putida specific ⇌ Ferrypyoverdine P putida KT2440 specific  (extracellular space)
   Genes: none (spontaneous)

Genes: k141_111_108, k141_111_157, k141_75_82

Subsystem: Iron uptake and metabolism